Path2Models BMID000000142197: Inositol phosphate metabolism
Organism: Helicobacter pylori OK113
1 reaction and 1 gene.
The model assigns no subsystems; reactions are grouped by the KEGG pathway of their KEGG reaction, so a group may be only a fragment of its pathway. Arrows are two-way because the pipeline did not curate directions.

- glycerone phosphate ⇌ D-glyceraldehyde 3-phosphate in the intracellular. D-glyceraldehyde-3-phosphate aldose-ketose-isomerase (EC 5.3.1.1), encoded by HPOK113_0202. KEGG R01015.